ecModel_batch (SysBioChalmers/EnzymeConstrained_humanModels): Retinol metabolism (part 3 of 3)
Organism: Homo sapiens
599 reactions and 128 genes.

- 0.013889 prot_Q8N3Y7 [extracellular] + pmet_HMR_6670_REV [cytosol] => 4-oxo-9-cis-retinoate [cytosol] + H+ [cytosol] + NADPH [cytosol]. (reversible) (No14), encoded by SDR16C5.
- 1.1067e-06 prot_P80365 [extracellular] + pmet_HMR_6670_REV [cytosol] => 4-oxo-9-cis-retinoate [cytosol] + H+ [cytosol] + NADPH [cytosol]. (reversible) (No15), encoded by HSD11B2.
- 1.1067e-06 prot_A6NKP2 [extracellular] + pmet_HMR_6670_REV [cytosol] => 4-oxo-9-cis-retinoate [cytosol] + H+ [cytosol] + NADPH [cytosol]. (reversible) (No16), encoded by SDR42E2.
- 1.1067e-06 prot_Q8WUS8 [extracellular] + pmet_HMR_6670_REV [cytosol] => 4-oxo-9-cis-retinoate [cytosol] + H+ [cytosol] + NADPH [cytosol]. (reversible) (No17), encoded by SDR42E1.
- 1.1067e-06 prot_Q9NZC7 [extracellular] + pmet_HMR_6670_REV [cytosol] => 4-oxo-9-cis-retinoate [cytosol] + H+ [cytosol] + NADPH [cytosol]. (reversible) (No18), encoded by WWOX.
- 0.00018275 prot_Q04828 [extracellular] + pmet_HMR_6670_REV [cytosol] => 4-oxo-9-cis-retinoate [cytosol] + H+ [cytosol] + NADPH [cytosol]. (reversible) (No19), encoded by AKR1C1.
- 9.812e-07 prot_P11766 [extracellular] + pmet_HMR_6670_REV [cytosol] => 4-oxo-9-cis-retinoate [cytosol] + H+ [cytosol] + NADPH [cytosol]. (reversible) (No20), encoded by ADH5.
- 1.1067e-06 prot_O60218 [extracellular] + pmet_HMR_6670_REV [cytosol] => 4-oxo-9-cis-retinoate [cytosol] + H+ [cytosol] + NADPH [cytosol]. (reversible) (No21), encoded by AKR1B10.
- 4.7893e-05 prot_Q8NBQ5 [extracellular] + pmet_HMR_6670_REV [cytosol] => 4-oxo-9-cis-retinoate [cytosol] + H+ [cytosol] + NADPH [cytosol]. (reversible) (No22), encoded by HSD17B11.
- 1.1067e-06 prot_P17516 [extracellular] + pmet_HMR_6670_REV [cytosol] => 4-oxo-9-cis-retinoate [cytosol] + H+ [cytosol] + NADPH [cytosol]. (reversible) (No23), encoded by AKR1C4.
- 4.7893e-05 prot_Q92506 [extracellular] + pmet_HMR_6670_REV [cytosol] => 4-oxo-9-cis-retinoate [cytosol] + H+ [cytosol] + NADPH [cytosol]. (reversible) (No24), encoded by HSD17B8.
- 4.7893e-05 prot_C9JRZ8 [extracellular] + pmet_HMR_6670_REV [cytosol] => 4-oxo-9-cis-retinoate [cytosol] + H+ [cytosol] + NADPH [cytosol]. (reversible) (No25), encoded by AKR1B15.
- 1.1067e-06 prot_Q9HBH5 [extracellular] + pmet_HMR_6670_REV [cytosol] => 4-oxo-9-cis-retinoate [cytosol] + H+ [cytosol] + NADPH [cytosol]. (reversible) (No26), encoded by RDH14.
- 0.0015753 prot_Q9H2F3 [extracellular] + pmet_HMR_6670 [cytosol] => 9-cis-4-oxo-13,14-dihydro-retinoate [cytosol] + NADP+ [cytosol]. (No2), encoded by HSD3B7.
- 1.5518e-06 prot_Q13268 [extracellular] + pmet_HMR_6670 [cytosol] => 9-cis-4-oxo-13,14-dihydro-retinoate [cytosol] + NADP+ [cytosol]. (No3), encoded by DHRS2.
- 1.5518e-06 prot_Q9BUP3 [extracellular] + pmet_HMR_6670 [cytosol] => 9-cis-4-oxo-13,14-dihydro-retinoate [cytosol] + NADP+ [cytosol]. (No4), encoded by HTATIP2.
- 0.50505 prot_Q8IZV5 [extracellular] + pmet_HMR_6670 [cytosol] => 9-cis-4-oxo-13,14-dihydro-retinoate [cytosol] + NADP+ [cytosol]. (No5), encoded by RDH10.
- 1.5518e-06 prot_Q5I0G3 [extracellular] + pmet_HMR_6670 [cytosol] => 9-cis-4-oxo-13,14-dihydro-retinoate [cytosol] + NADP+ [cytosol]. (No6), encoded by MDH1B.
- 1.5518e-06 prot_Q96NR8 [extracellular] + pmet_HMR_6670 [cytosol] => 9-cis-4-oxo-13,14-dihydro-retinoate [cytosol] + NADP+ [cytosol]. (No7), encoded by RDH12.
- 1.5518e-06 prot_Q8N4T8 [extracellular] + pmet_HMR_6670 [cytosol] => 9-cis-4-oxo-13,14-dihydro-retinoate [cytosol] + NADP+ [cytosol]. (No8), encoded by CBR4.
- 1.5518e-06 prot_Q13363 [extracellular] + pmet_HMR_6670 [cytosol] => 9-cis-4-oxo-13,14-dihydro-retinoate [cytosol] + NADP+ [cytosol]. (No9), encoded by CTBP1.
- 1.5518e-06 prot_Q8NBN7 [extracellular] + pmet_HMR_6670 [cytosol] => 9-cis-4-oxo-13,14-dihydro-retinoate [cytosol] + NADP+ [cytosol]. (No10), encoded by RDH13.
- 0.00054825 prot_Q9BUT1 [extracellular] + pmet_HMR_6670 [cytosol] => 9-cis-4-oxo-13,14-dihydro-retinoate [cytosol] + NADP+ [cytosol]. (No11), encoded by BDH2.
- 1.5518e-06 prot_Q7Z5J1 [extracellular] + pmet_HMR_6670 [cytosol] => 9-cis-4-oxo-13,14-dihydro-retinoate [cytosol] + NADP+ [cytosol]. (No12), encoded by HSD11B1L.
- 1.5518e-06 prot_Q8NEX9 [extracellular] + pmet_HMR_6670 [cytosol] => 9-cis-4-oxo-13,14-dihydro-retinoate [cytosol] + NADP+ [cytosol]. (No13), encoded by SDR9C7.
- 0.013889 prot_Q8N3Y7 [extracellular] + pmet_HMR_6670 [cytosol] => 9-cis-4-oxo-13,14-dihydro-retinoate [cytosol] + NADP+ [cytosol]. (No14), encoded by SDR16C5.
- 1.5518e-06 prot_P80365 [extracellular] + pmet_HMR_6670 [cytosol] => 9-cis-4-oxo-13,14-dihydro-retinoate [cytosol] + NADP+ [cytosol]. (No15), encoded by HSD11B2.
- 1.5518e-06 prot_A6NKP2 [extracellular] + pmet_HMR_6670 [cytosol] => 9-cis-4-oxo-13,14-dihydro-retinoate [cytosol] + NADP+ [cytosol]. (No16), encoded by SDR42E2.
- 1.5518e-06 prot_Q8WUS8 [extracellular] + pmet_HMR_6670 [cytosol] => 9-cis-4-oxo-13,14-dihydro-retinoate [cytosol] + NADP+ [cytosol]. (No17), encoded by SDR42E1.
- 1.5518e-06 prot_Q9NZC7 [extracellular] + pmet_HMR_6670 [cytosol] => 9-cis-4-oxo-13,14-dihydro-retinoate [cytosol] + NADP+ [cytosol]. (No18), encoded by WWOX.
- 0.00019425 prot_Q04828 [extracellular] + pmet_HMR_6670 [cytosol] => 9-cis-4-oxo-13,14-dihydro-retinoate [cytosol] + NADP+ [cytosol]. (No19), encoded by AKR1C1.
- 5.7774e-08 prot_P11766 [extracellular] + pmet_HMR_6670 [cytosol] => 9-cis-4-oxo-13,14-dihydro-retinoate [cytosol] + NADP+ [cytosol]. (No20), encoded by ADH5.
- 1.5518e-06 prot_O60218 [extracellular] + pmet_HMR_6670 [cytosol] => 9-cis-4-oxo-13,14-dihydro-retinoate [cytosol] + NADP+ [cytosol]. (No21), encoded by AKR1B10.
- 4.7893e-05 prot_Q8NBQ5 [extracellular] + pmet_HMR_6670 [cytosol] => 9-cis-4-oxo-13,14-dihydro-retinoate [cytosol] + NADP+ [cytosol]. (No22), encoded by HSD17B11.
- 0.0036075 prot_P17516 [extracellular] + pmet_HMR_6670 [cytosol] => 9-cis-4-oxo-13,14-dihydro-retinoate [cytosol] + NADP+ [cytosol]. (No23), encoded by AKR1C4.
- 4.7893e-05 prot_Q92506 [extracellular] + pmet_HMR_6670 [cytosol] => 9-cis-4-oxo-13,14-dihydro-retinoate [cytosol] + NADP+ [cytosol]. (No24), encoded by HSD17B8.
- 4.7893e-05 prot_C9JRZ8 [extracellular] + pmet_HMR_6670 [cytosol] => 9-cis-4-oxo-13,14-dihydro-retinoate [cytosol] + NADP+ [cytosol]. (No25), encoded by AKR1B15.
- 1.5518e-06 prot_Q9HBH5 [extracellular] + pmet_HMR_6670 [cytosol] => 9-cis-4-oxo-13,14-dihydro-retinoate [cytosol] + NADP+ [cytosol]. (No26), encoded by RDH14.
- 9-cis-retinoate + UDP-glucuronate => pmet_HMR_6666 in the cytosol. (arm), encoded by UGT2B10 or UGT2A3 or UGT2B28 or UGT3A1 or UGT2B4 or UGT1A6 or UGT3A2 or UGT2B7 or UGT2A1 or UGT2B15 or UGT2B17 or UGT2B11 or UGT1A5 or UGT1A9 or UGT1A1 or ENSG00000242366 or UGT1A10 or UGT1A3 or UGT1A7 or UGT1A4.
- 1.9399e-07 prot_P36537 [extracellular] + pmet_HMR_6666 [cytosol] => 9-cis-retinoyl-beta-D-glucuronide [cytosol] + UDP [cytosol]. (No1), encoded by UGT2B10.
- 1.9399e-07 prot_Q6UWM9 [extracellular] + pmet_HMR_6666 [cytosol] => 9-cis-retinoyl-beta-D-glucuronide [cytosol] + UDP [cytosol]. (No2), encoded by UGT2A3.
- 1.9399e-07 prot_Q9BY64 [extracellular] + pmet_HMR_6666 [cytosol] => 9-cis-retinoyl-beta-D-glucuronide [cytosol] + UDP [cytosol]. (No3), encoded by UGT2B28.
- 1.9399e-07 prot_Q6NUS8 [extracellular] + pmet_HMR_6666 [cytosol] => 9-cis-retinoyl-beta-D-glucuronide [cytosol] + UDP [cytosol]. (No4), encoded by UGT3A1.
- 1.9399e-07 prot_P06133 [extracellular] + pmet_HMR_6666 [cytosol] => 9-cis-retinoyl-beta-D-glucuronide [cytosol] + UDP [cytosol]. (No5), encoded by UGT2B4.
- 1.9399e-07 prot_P19224 [extracellular] + pmet_HMR_6666 [cytosol] => 9-cis-retinoyl-beta-D-glucuronide [cytosol] + UDP [cytosol]. (No6), encoded by UGT1A6.
- 1.9399e-07 prot_Q3SY77 [extracellular] + pmet_HMR_6666 [cytosol] => 9-cis-retinoyl-beta-D-glucuronide [cytosol] + UDP [cytosol]. (No7), encoded by UGT3A2.
- 1.9399e-07 prot_P16662 [extracellular] + pmet_HMR_6666 [cytosol] => 9-cis-retinoyl-beta-D-glucuronide [cytosol] + UDP [cytosol]. (No8), encoded by UGT2B7.
- 1.9399e-07 prot_Q9Y4X1 [extracellular] + pmet_HMR_6666 [cytosol] => 9-cis-retinoyl-beta-D-glucuronide [cytosol] + UDP [cytosol]. (No9), encoded by UGT2A1.
- 1.9399e-07 prot_P54855 [extracellular] + pmet_HMR_6666 [cytosol] => 9-cis-retinoyl-beta-D-glucuronide [cytosol] + UDP [cytosol]. (No10), encoded by UGT2B15.
- 1.9399e-07 prot_O75795 [extracellular] + pmet_HMR_6666 [cytosol] => 9-cis-retinoyl-beta-D-glucuronide [cytosol] + UDP [cytosol]. (No11), encoded by UGT2B17.
- 1.9399e-07 prot_O75310 [extracellular] + pmet_HMR_6666 [cytosol] => 9-cis-retinoyl-beta-D-glucuronide [cytosol] + UDP [cytosol]. (No12), encoded by UGT2B11.
- 1.9399e-07 prot_P35504 [extracellular] + pmet_HMR_6666 [cytosol] => 9-cis-retinoyl-beta-D-glucuronide [cytosol] + UDP [cytosol]. (No13), encoded by UGT1A5.
- 1.9399e-07 prot_O60656 [extracellular] + pmet_HMR_6666 [cytosol] => 9-cis-retinoyl-beta-D-glucuronide [cytosol] + UDP [cytosol]. (No14), encoded by UGT1A9.
- 1.9399e-07 prot_P22309 [extracellular] + pmet_HMR_6666 [cytosol] => 9-cis-retinoyl-beta-D-glucuronide [cytosol] + UDP [cytosol]. (No15), encoded by UGT1A1.
- 1.9399e-07 prot_Q9HAW9 [extracellular] + pmet_HMR_6666 [cytosol] => 9-cis-retinoyl-beta-D-glucuronide [cytosol] + UDP [cytosol]. (No16), encoded by ENSG00000242366.
- 1.9399e-07 prot_Q9HAW8 [extracellular] + pmet_HMR_6666 [cytosol] => 9-cis-retinoyl-beta-D-glucuronide [cytosol] + UDP [cytosol]. (No17), encoded by UGT1A10.
- 1.9399e-07 prot_P35503 [extracellular] + pmet_HMR_6666 [cytosol] => 9-cis-retinoyl-beta-D-glucuronide [cytosol] + UDP [cytosol]. (No18), encoded by UGT1A3.
- 1.9399e-07 prot_Q9HAW7 [extracellular] + pmet_HMR_6666 [cytosol] => 9-cis-retinoyl-beta-D-glucuronide [cytosol] + UDP [cytosol]. (No19), encoded by UGT1A7.
- 1.9399e-07 prot_P22310 [extracellular] + pmet_HMR_6666 [cytosol] => 9-cis-retinoyl-beta-D-glucuronide [cytosol] + UDP [cytosol]. (No20), encoded by UGT1A4.
- 1.9399e-07 prot_Q6UWM9 [extracellular] + pmet_HMR_6668_REV [cytosol] => 4-oxo-9-cis-retinoate [cytosol] + UDP-glucuronate [cytosol]. (reversible) (No2), encoded by UGT2A3.
- 1.9399e-07 prot_Q9BY64 [extracellular] + pmet_HMR_6668_REV [cytosol] => 4-oxo-9-cis-retinoate [cytosol] + UDP-glucuronate [cytosol]. (reversible) (No3), encoded by UGT2B28.
- 1.9399e-07 prot_Q6NUS8 [extracellular] + pmet_HMR_6668_REV [cytosol] => 4-oxo-9-cis-retinoate [cytosol] + UDP-glucuronate [cytosol]. (reversible) (No4), encoded by UGT3A1.
- 1.9399e-07 prot_P06133 [extracellular] + pmet_HMR_6668_REV [cytosol] => 4-oxo-9-cis-retinoate [cytosol] + UDP-glucuronate [cytosol]. (reversible) (No5), encoded by UGT2B4.
- 1.9399e-07 prot_P19224 [extracellular] + pmet_HMR_6668_REV [cytosol] => 4-oxo-9-cis-retinoate [cytosol] + UDP-glucuronate [cytosol]. (reversible) (No6), encoded by UGT1A6.
- 1.9399e-07 prot_Q3SY77 [extracellular] + pmet_HMR_6668_REV [cytosol] => 4-oxo-9-cis-retinoate [cytosol] + UDP-glucuronate [cytosol]. (reversible) (No7), encoded by UGT3A2.
- 1.9399e-07 prot_P16662 [extracellular] + pmet_HMR_6668_REV [cytosol] => 4-oxo-9-cis-retinoate [cytosol] + UDP-glucuronate [cytosol]. (reversible) (No8), encoded by UGT2B7.
- 1.9399e-07 prot_Q9Y4X1 [extracellular] + pmet_HMR_6668_REV [cytosol] => 4-oxo-9-cis-retinoate [cytosol] + UDP-glucuronate [cytosol]. (reversible) (No9), encoded by UGT2A1.
- 1.9399e-07 prot_P54855 [extracellular] + pmet_HMR_6668_REV [cytosol] => 4-oxo-9-cis-retinoate [cytosol] + UDP-glucuronate [cytosol]. (reversible) (No10), encoded by UGT2B15.
- 1.9399e-07 prot_O75795 [extracellular] + pmet_HMR_6668_REV [cytosol] => 4-oxo-9-cis-retinoate [cytosol] + UDP-glucuronate [cytosol]. (reversible) (No11), encoded by UGT2B17.
- 1.9399e-07 prot_O75310 [extracellular] + pmet_HMR_6668_REV [cytosol] => 4-oxo-9-cis-retinoate [cytosol] + UDP-glucuronate [cytosol]. (reversible) (No12), encoded by UGT2B11.
- 1.9399e-07 prot_P35504 [extracellular] + pmet_HMR_6668_REV [cytosol] => 4-oxo-9-cis-retinoate [cytosol] + UDP-glucuronate [cytosol]. (reversible) (No13), encoded by UGT1A5.
- 1.9399e-07 prot_O60656 [extracellular] + pmet_HMR_6668_REV [cytosol] => 4-oxo-9-cis-retinoate [cytosol] + UDP-glucuronate [cytosol]. (reversible) (No14), encoded by UGT1A9.
- 1.9399e-07 prot_P22309 [extracellular] + pmet_HMR_6668_REV [cytosol] => 4-oxo-9-cis-retinoate [cytosol] + UDP-glucuronate [cytosol]. (reversible) (No15), encoded by UGT1A1.
- 1.9399e-07 prot_Q9HAW9 [extracellular] + pmet_HMR_6668_REV [cytosol] => 4-oxo-9-cis-retinoate [cytosol] + UDP-glucuronate [cytosol]. (reversible) (No16), encoded by ENSG00000242366.
- 1.9399e-07 prot_Q9HAW8 [extracellular] + pmet_HMR_6668_REV [cytosol] => 4-oxo-9-cis-retinoate [cytosol] + UDP-glucuronate [cytosol]. (reversible) (No17), encoded by UGT1A10.
- 1.9399e-07 prot_P35503 [extracellular] + pmet_HMR_6668_REV [cytosol] => 4-oxo-9-cis-retinoate [cytosol] + UDP-glucuronate [cytosol]. (reversible) (No18), encoded by UGT1A3.
- 1.9399e-07 prot_Q9HAW7 [extracellular] + pmet_HMR_6668_REV [cytosol] => 4-oxo-9-cis-retinoate [cytosol] + UDP-glucuronate [cytosol]. (reversible) (No19), encoded by UGT1A7.
- 1.9399e-07 prot_P22310 [extracellular] + pmet_HMR_6668_REV [cytosol] => 4-oxo-9-cis-retinoate [cytosol] + UDP-glucuronate [cytosol]. (reversible) (No20), encoded by UGT1A4.
- 1.9399e-07 prot_Q6UWM9 [extracellular] + pmet_HMR_6668 [cytosol] => 4-oxo-9-cis-retinoyl-beta-glucuronide [cytosol] + UDP [cytosol]. (No2), encoded by UGT2A3.
- 1.9399e-07 prot_Q9BY64 [extracellular] + pmet_HMR_6668 [cytosol] => 4-oxo-9-cis-retinoyl-beta-glucuronide [cytosol] + UDP [cytosol]. (No3), encoded by UGT2B28.
- 1.9399e-07 prot_Q6NUS8 [extracellular] + pmet_HMR_6668 [cytosol] => 4-oxo-9-cis-retinoyl-beta-glucuronide [cytosol] + UDP [cytosol]. (No4), encoded by UGT3A1.
- 1.9399e-07 prot_P06133 [extracellular] + pmet_HMR_6668 [cytosol] => 4-oxo-9-cis-retinoyl-beta-glucuronide [cytosol] + UDP [cytosol]. (No5), encoded by UGT2B4.
- 1.9399e-07 prot_P19224 [extracellular] + pmet_HMR_6668 [cytosol] => 4-oxo-9-cis-retinoyl-beta-glucuronide [cytosol] + UDP [cytosol]. (No6), encoded by UGT1A6.
- 1.9399e-07 prot_Q3SY77 [extracellular] + pmet_HMR_6668 [cytosol] => 4-oxo-9-cis-retinoyl-beta-glucuronide [cytosol] + UDP [cytosol]. (No7), encoded by UGT3A2.
- 1.9399e-07 prot_P16662 [extracellular] + pmet_HMR_6668 [cytosol] => 4-oxo-9-cis-retinoyl-beta-glucuronide [cytosol] + UDP [cytosol]. (No8), encoded by UGT2B7.
- 1.9399e-07 prot_Q9Y4X1 [extracellular] + pmet_HMR_6668 [cytosol] => 4-oxo-9-cis-retinoyl-beta-glucuronide [cytosol] + UDP [cytosol]. (No9), encoded by UGT2A1.
- 1.9399e-07 prot_P54855 [extracellular] + pmet_HMR_6668 [cytosol] => 4-oxo-9-cis-retinoyl-beta-glucuronide [cytosol] + UDP [cytosol]. (No10), encoded by UGT2B15.
- 1.9399e-07 prot_O75795 [extracellular] + pmet_HMR_6668 [cytosol] => 4-oxo-9-cis-retinoyl-beta-glucuronide [cytosol] + UDP [cytosol]. (No11), encoded by UGT2B17.
- 1.9399e-07 prot_O75310 [extracellular] + pmet_HMR_6668 [cytosol] => 4-oxo-9-cis-retinoyl-beta-glucuronide [cytosol] + UDP [cytosol]. (No12), encoded by UGT2B11.
- 1.9399e-07 prot_P35504 [extracellular] + pmet_HMR_6668 [cytosol] => 4-oxo-9-cis-retinoyl-beta-glucuronide [cytosol] + UDP [cytosol]. (No13), encoded by UGT1A5.
- 1.9399e-07 prot_O60656 [extracellular] + pmet_HMR_6668 [cytosol] => 4-oxo-9-cis-retinoyl-beta-glucuronide [cytosol] + UDP [cytosol]. (No14), encoded by UGT1A9.
- 1.9399e-07 prot_P22309 [extracellular] + pmet_HMR_6668 [cytosol] => 4-oxo-9-cis-retinoyl-beta-glucuronide [cytosol] + UDP [cytosol]. (No15), encoded by UGT1A1.
- 1.9399e-07 prot_Q9HAW9 [extracellular] + pmet_HMR_6668 [cytosol] => 4-oxo-9-cis-retinoyl-beta-glucuronide [cytosol] + UDP [cytosol]. (No16), encoded by ENSG00000242366.
- 1.9399e-07 prot_Q9HAW8 [extracellular] + pmet_HMR_6668 [cytosol] => 4-oxo-9-cis-retinoyl-beta-glucuronide [cytosol] + UDP [cytosol]. (No17), encoded by UGT1A10.
- 1.9399e-07 prot_P35503 [extracellular] + pmet_HMR_6668 [cytosol] => 4-oxo-9-cis-retinoyl-beta-glucuronide [cytosol] + UDP [cytosol]. (No18), encoded by UGT1A3.
- 1.9399e-07 prot_Q9HAW7 [extracellular] + pmet_HMR_6668 [cytosol] => 4-oxo-9-cis-retinoyl-beta-glucuronide [cytosol] + UDP [cytosol]. (No19), encoded by UGT1A7.
- 1.9399e-07 prot_P22310 [extracellular] + pmet_HMR_6668 [cytosol] => 4-oxo-9-cis-retinoyl-beta-glucuronide [cytosol] + UDP [cytosol]. (No20), encoded by UGT1A4.
- pmet_HMR_6646 [cytosol] + 1.3959e-06 prot_P00352 [extracellular] => 2 H+ [cytosol] + NADH [cytosol] + retinoate [cytosol]. (No2), encoded by ALDH1A1.
- H+ [cytosol] + NADPH [cytosol] + O2 [cytosol] + retinal [cytosol] + 2.1786e-05 prot_P05177 [extracellular] => 4-OH-retinal [cytosol] + H2O [cytosol] + NADP+ [cytosol]. (No1), encoded by CYP1A2.
- A2PE-H2 + FAD => A2PE + FADH2 in the cytosol. HMR_6692, no gene assigned.
- A2PE + H2O => H+ + N-retinylidene-N-retinylethanolamine + phosphatidate-LD-PE pool in the cytosol. HMR_6693, no gene assigned.
- N-retinylidene-N-retinylethanolamine => iso-A2E(13-cis) in the cytosol. HMR_6694, no gene assigned.
- iso-A2E(13-cis) => N-retinylidene-N-retinylethanolamine in the cytosol. (reversible), no gene assigned.
- N-retinylidene-N-retinylethanolamine => iso-A2E(11-cis) in the cytosol. HMR_6695, no gene assigned.
- iso-A2E(11-cis) => N-retinylidene-N-retinylethanolamine in the cytosol. (reversible), no gene assigned.
- N-retinylidene-N-retinylethanolamine => iso-A2E(9-cis) in the cytosol. HMR_6697, no gene assigned.
- iso-A2E(9-cis) => N-retinylidene-N-retinylethanolamine in the cytosol. (reversible), no gene assigned.
- N-retinylidene-N-retinylethanolamine => iso-A2E(9,13-di-cis) in the cytosol. HMR_6699, no gene assigned.
- iso-A2E(9,13-di-cis) => N-retinylidene-N-retinylethanolamine in the cytosol. (reversible), no gene assigned.
- H+ + N-retinylidene-N-retinylethanolamine + phosphatidate-LD-PE pool => A2PE + H2O in the cytosol. (reversible), no gene assigned.
- A2PE + FADH2 => A2PE-H2 + FAD in the cytosol. (reversible), no gene assigned.
- 2.2401e-09 prot_Q92781 [extracellular] + pmet_HMR_6644_REV [cytosol] => 9-cis-retinal [cytosol] + H+ [cytosol] + NADH [cytosol]. (reversible) (No2), encoded by RDH5.
- 1.5288e-07 prot_O75452 [extracellular] + pmet_HMR_6644_REV [cytosol] => 9-cis-retinal [cytosol] + H+ [cytosol] + NADH [cytosol]. (reversible) (No3), encoded by RDH16.
- 0.00098155 prot_P12271 [extracellular] + pmet_HMR_6644_REV [cytosol] => 9-cis-retinal [cytosol] + H+ [cytosol] + NADH [cytosol]. (reversible) (No4), encoded by RLBP1.
- 1.1292e-06 prot_Q9BTZ2 [extracellular] + pmet_HMR_6644_REV [cytosol] => 9-cis-retinal [cytosol] + H+ [cytosol] + NADH [cytosol]. (reversible) (No5), encoded by DHRS4.
- 0.013889 prot_Q8N3Y7 [extracellular] + pmet_HMR_6644_REV [cytosol] => 9-cis-retinal [cytosol] + H+ [cytosol] + NADH [cytosol]. (reversible) (No6), encoded by SDR16C5.
- 1.5288e-07 prot_Q6PKH6 [extracellular] + pmet_HMR_6644_REV [cytosol] => 9-cis-retinal [cytosol] + H+ [cytosol] + NADH [cytosol]. (reversible) (No7), encoded by DHRS4L2.
- 0.00098155 prot_P10745 [extracellular] + pmet_HMR_6644_REV [cytosol] => 9-cis-retinal [cytosol] + H+ [cytosol] + NADH [cytosol]. (reversible) (No8), encoded by RBP3.
- retinol => 13-cis-retinol in the cytosol. HMR_6645, encoded by RBP2 or RBP1.
- retinol => 11-cis-retinol in the cytosol. (reversible), no gene assigned.
- 11-cis-retinol + PC-LD pool => pmet_HMR_6639 in the cytosol. (arm), encoded by DGAT2 or RBP2 or RBP1 or LRAT or AWAT2 or DGAT1 or AWAT1.
- 0.031746 prot_Q96PD7 [extracellular] + pmet_HMR_6639 [cytosol] => 1-lysolecithin pool [cytosol] + retinyl-ester [cytosol]. (No1), encoded by DGAT2.
- H2O + retinyl-ester => pmet_HMR_6636 in the cytosol. (arm), encoded by PNPLA4 or LIPE or PNPLA3 or LIPG or AADAC or DAGLA or RBP4 or CES5A or DAGLB or LIPC or CEL or CES3 or CES2 or PNLIP or PNPLA2 or LIPF or PNLIPRP1 or CES1 or PNLIPRP3 or PNLIPRP2.
- 3.1095e-08 prot_P41247 [extracellular] + pmet_HMR_6636 [cytosol] => H+ [cytosol] + retinol [cytosol] + fatty acid pool [cytosol]. (No1), encoded by PNPLA4.
- NADP+ + retinol => pmet_HMR_6630 in the cytosol. (arm), encoded by RDH11 or DHRS9 or RDH8 or RDH10 or RDH12 or DHRS3.
- pmet_HMR_6630 [cytosol] + 0.15432 prot_Q8TC12 [extracellular] => H+ [cytosol] + NADPH [cytosol] + retinal [cytosol]. (No1), encoded by RDH11.
- pmet_HMR_6630 [cytosol] + 1.1067e-06 prot_Q9BPW9 [extracellular] => H+ [cytosol] + NADPH [cytosol] + retinal [cytosol]. (No2), encoded by DHRS9.
- 0.15432 prot_Q8IZV5 [extracellular] + pmet_HMR_6630 [cytosol] => H+ [cytosol] + NADPH [cytosol] + retinal [cytosol]. (No3), encoded by RDH10.
- 1.1067e-06 prot_Q96NR8 [extracellular] + pmet_HMR_6630 [cytosol] => H+ [cytosol] + NADPH [cytosol] + retinal [cytosol]. (No4), encoded by RDH12.
- pmet_HMR_6630 [cytosol] + 0.15432 prot_O75911 [extracellular] => H+ [cytosol] + NADPH [cytosol] + retinal [cytosol]. (No5), encoded by DHRS3.
- NAD+ + retinol => pmet_HMR_6631 in the cytosol. (arm), encoded by HSD17B6 or RDH5 or ADHFE1 or SDR16C5 or ADH6 or ADH1A or ADH7 or ADH1B or ADH5 or ADH4 or ADH1C.
- 0.00098155 prot_O14756 [extracellular] + pmet_HMR_6631 [cytosol] => H+ [cytosol] + NADH [cytosol] + retinal [cytosol]. (No1), encoded by HSD17B6.
- pmet_HMR_6631 [cytosol] + 2.2401e-09 prot_Q92781 [extracellular] => H+ [cytosol] + NADH [cytosol] + retinal [cytosol]. (No2), encoded by RDH5.
- 0.0064977 prot_Q8IWW8 [extracellular] + pmet_HMR_6631 [cytosol] => H+ [cytosol] + NADH [cytosol] + retinal [cytosol]. (No3), encoded by ADHFE1.
- 0.013889 prot_Q8N3Y7 [extracellular] + pmet_HMR_6631 [cytosol] => H+ [cytosol] + NADH [cytosol] + retinal [cytosol]. (No4), encoded by SDR16C5.
- 0.00038742 prot_P28332 [extracellular] + pmet_HMR_6631 [cytosol] => H+ [cytosol] + NADH [cytosol] + retinal [cytosol]. (No5), encoded by ADH6.
- 0.00038742 prot_P07327 [extracellular] + pmet_HMR_6631 [cytosol] => H+ [cytosol] + NADH [cytosol] + retinal [cytosol]. (No6), encoded by ADH1A.
- 0.00038742 prot_P40394 [extracellular] + pmet_HMR_6631 [cytosol] => H+ [cytosol] + NADH [cytosol] + retinal [cytosol]. (No7), encoded by ADH7.
- 0.00038742 prot_P00325 [extracellular] + pmet_HMR_6631 [cytosol] => H+ [cytosol] + NADH [cytosol] + retinal [cytosol]. (No8), encoded by ADH1B.
- 1.5288e-07 prot_P11766 [extracellular] + pmet_HMR_6631 [cytosol] => H+ [cytosol] + NADH [cytosol] + retinal [cytosol]. (No9), encoded by ADH5.
- 0.00038742 prot_P08319 [extracellular] + pmet_HMR_6631 [cytosol] => H+ [cytosol] + NADH [cytosol] + retinal [cytosol]. (No10), encoded by ADH4.
- 0.00038742 prot_P00326 [extracellular] + pmet_HMR_6631 [cytosol] => H+ [cytosol] + NADH [cytosol] + retinal [cytosol]. (No11), encoded by ADH1C.
- NADPH [cytosol] + O2 [cytosol] + retinol [cytosol] + 1.177e-05 prot_O43174 [extracellular] => 4-oxoretinol [cytosol] + H+ [cytosol] + H2O [cytosol] + NADP+ [cytosol]. (No1), encoded by CYP26A1.
- PC-LD pool + retinol => pmet_HMR_6635 in the cytosol. (arm), encoded by DGAT2 or RBP2 or RBP1 or LRAT or AWAT2 or DGAT1 or AWAT1.
- 0.031746 prot_Q96PD7 [extracellular] + pmet_HMR_6635 [cytosol] => 1-lysolecithin pool [cytosol] + retinyl-ester [cytosol]. (No1), encoded by DGAT2.
- H2O [cytosol] + retinyl-ester [cytosol] + 0.63131 prot_Q16518 [extracellular] => 11-cis-retinol [cytosol] + H+ [cytosol] + fatty acid pool [cytosol]. (No1), encoded by RPE65.
- 11-cis-retinol + palmitoyl-CoA => pmet_HMR_6671 in the cytosol. (arm), encoded by DGAT2 or LRAT or AWAT2 or DGAT1 or AWAT1.
- 0.00030193 prot_Q96PD7 [extracellular] + pmet_HMR_6671 [cytosol] => 11-cis-retinyl-palmitate [cytosol] + CoA [cytosol]. (No1), encoded by DGAT2.
- 11-cis-retinyl-palmitate + CoA => pmet_HMR_6671_REV in the cytosol. (reversible) (arm), encoded by DGAT2 or LRAT or AWAT2 or DGAT1 or AWAT1.
- 0.031746 prot_Q96PD7 [extracellular] + pmet_HMR_6671_REV [cytosol] => 11-cis-retinol [cytosol] + palmitoyl-CoA [cytosol]. (reversible) (No1), encoded by DGAT2.
- 11-cis-retinol + NAD+ => pmet_HMR_6638_REV in the cytosol. (reversible) (arm), encoded by HSD17B6 or RDH5 or RDH16 or RLBP1 or DHRS4 or SDR16C5 or DHRS4L2 or RBP3.
- 0.00098155 prot_O14756 [extracellular] + pmet_HMR_6638_REV [cytosol] => 11-cis-retinal [cytosol] + H+ [cytosol] + NADH [cytosol]. (reversible) (No1), encoded by HSD17B6.
- 11-cis-retinal + H+ + NADPH => pmet_HMR_8709 in the cytosol. (arm), encoded by HSD17B6 or RDH5 or RDH16 or RLBP1 or DHRS4 or SDR16C5 or DHRS4L2 or RBP3.
- 4.7893e-05 prot_O14756 [extracellular] + pmet_HMR_8709 [cytosol] => 11-cis-retinol [cytosol] + NADP+ [cytosol]. (No1), encoded by HSD17B6.
- 11-cis-retinol + NADP+ => pmet_HMR_8709_REV in the cytosol. (reversible) (arm), encoded by HSD17B6 or RDH5 or RDH16 or RLBP1 or DHRS4 or SDR16C5 or DHRS4L2 or RBP3.
- 4.7893e-05 prot_O14756 [extracellular] + pmet_HMR_8709_REV [cytosol] => 11-cis-retinal [cytosol] + H+ [cytosol] + NADPH [cytosol]. (reversible) (No1), encoded by HSD17B6.
- 2.2401e-09 prot_Q92781 [extracellular] + pmet_HMR_8709_REV [cytosol] => 11-cis-retinal [cytosol] + H+ [cytosol] + NADPH [cytosol]. (reversible) (No2), encoded by RDH5.
- 1.1067e-06 prot_O75452 [extracellular] + pmet_HMR_8709_REV [cytosol] => 11-cis-retinal [cytosol] + H+ [cytosol] + NADPH [cytosol]. (reversible) (No3), encoded by RDH16.
- 1.1431e-06 prot_P12271 [extracellular] + pmet_HMR_8709_REV [cytosol] => 11-cis-retinal [cytosol] + H+ [cytosol] + NADPH [cytosol]. (reversible) (No4), encoded by RLBP1.
- 1.1431e-06 prot_Q9BTZ2 [extracellular] + pmet_HMR_8709_REV [cytosol] => 11-cis-retinal [cytosol] + H+ [cytosol] + NADPH [cytosol]. (reversible) (No5), encoded by DHRS4.
- 0.013889 prot_Q8N3Y7 [extracellular] + pmet_HMR_8709_REV [cytosol] => 11-cis-retinal [cytosol] + H+ [cytosol] + NADPH [cytosol]. (reversible) (No6), encoded by SDR16C5.
- 1.1067e-06 prot_Q6PKH6 [extracellular] + pmet_HMR_8709_REV [cytosol] => 11-cis-retinal [cytosol] + H+ [cytosol] + NADPH [cytosol]. (reversible) (No7), encoded by DHRS4L2.
- 1.1431e-06 prot_P10745 [extracellular] + pmet_HMR_8709_REV [cytosol] => 11-cis-retinal [cytosol] + H+ [cytosol] + NADPH [cytosol]. (reversible) (No8), encoded by RBP3.
- 2.2401e-09 prot_Q92781 [extracellular] + pmet_HMR_8709 [cytosol] => 11-cis-retinol [cytosol] + NADP+ [cytosol]. (No2), encoded by RDH5.
- 1.5518e-06 prot_O75452 [extracellular] + pmet_HMR_8709 [cytosol] => 11-cis-retinol [cytosol] + NADP+ [cytosol]. (No3), encoded by RDH16.
- 1.5518e-06 prot_P12271 [extracellular] + pmet_HMR_8709 [cytosol] => 11-cis-retinol [cytosol] + NADP+ [cytosol]. (No4), encoded by RLBP1.
- 1.5518e-06 prot_Q9BTZ2 [extracellular] + pmet_HMR_8709 [cytosol] => 11-cis-retinol [cytosol] + NADP+ [cytosol]. (No5), encoded by DHRS4.
- 0.013889 prot_Q8N3Y7 [extracellular] + pmet_HMR_8709 [cytosol] => 11-cis-retinol [cytosol] + NADP+ [cytosol]. (No6), encoded by SDR16C5.
- 1.5518e-06 prot_Q6PKH6 [extracellular] + pmet_HMR_8709 [cytosol] => 11-cis-retinol [cytosol] + NADP+ [cytosol]. (No7), encoded by DHRS4L2.
- 1.5518e-06 prot_P10745 [extracellular] + pmet_HMR_8709 [cytosol] => 11-cis-retinol [cytosol] + NADP+ [cytosol]. (No8), encoded by RBP3.
- 2.2401e-09 prot_Q92781 [extracellular] + pmet_HMR_6638_REV [cytosol] => 11-cis-retinal [cytosol] + H+ [cytosol] + NADH [cytosol]. (reversible) (No2), encoded by RDH5.
- 1.5288e-07 prot_O75452 [extracellular] + pmet_HMR_6638_REV [cytosol] => 11-cis-retinal [cytosol] + H+ [cytosol] + NADH [cytosol]. (reversible) (No3), encoded by RDH16.
- 0.00098155 prot_P12271 [extracellular] + pmet_HMR_6638_REV [cytosol] => 11-cis-retinal [cytosol] + H+ [cytosol] + NADH [cytosol]. (reversible) (No4), encoded by RLBP1.
- 1.1292e-06 prot_Q9BTZ2 [extracellular] + pmet_HMR_6638_REV [cytosol] => 11-cis-retinal [cytosol] + H+ [cytosol] + NADH [cytosol]. (reversible) (No5), encoded by DHRS4.
- 0.013889 prot_Q8N3Y7 [extracellular] + pmet_HMR_6638_REV [cytosol] => 11-cis-retinal [cytosol] + H+ [cytosol] + NADH [cytosol]. (reversible) (No6), encoded by SDR16C5.
- 1.5288e-07 prot_Q6PKH6 [extracellular] + pmet_HMR_6638_REV [cytosol] => 11-cis-retinal [cytosol] + H+ [cytosol] + NADH [cytosol]. (reversible) (No7), encoded by DHRS4L2.
- 0.00098155 prot_P10745 [extracellular] + pmet_HMR_6638_REV [cytosol] => 11-cis-retinal [cytosol] + H+ [cytosol] + NADH [cytosol]. (reversible) (No8), encoded by RBP3.
- 6.8757e-06 prot_O95237 [extracellular] + pmet_HMR_6671_REV [cytosol] => 11-cis-retinol [cytosol] + palmitoyl-CoA [cytosol]. (reversible) (No2), encoded by LRAT.
- 5.7943e-08 prot_Q6E213 [extracellular] + pmet_HMR_6671_REV [cytosol] => 11-cis-retinol [cytosol] + palmitoyl-CoA [cytosol]. (reversible) (No3), encoded by AWAT2.
- 0.031746 prot_O75907 [extracellular] + pmet_HMR_6671_REV [cytosol] => 11-cis-retinol [cytosol] + palmitoyl-CoA [cytosol]. (reversible) (No4), encoded by DGAT1.
- 5.7943e-08 prot_Q58HT5 [extracellular] + pmet_HMR_6671_REV [cytosol] => 11-cis-retinol [cytosol] + palmitoyl-CoA [cytosol]. (reversible) (No5), encoded by AWAT1.
- 6.8757e-06 prot_O95237 [extracellular] + pmet_HMR_6671 [cytosol] => 11-cis-retinyl-palmitate [cytosol] + CoA [cytosol]. (No2), encoded by LRAT.
- 5.7943e-08 prot_Q6E213 [extracellular] + pmet_HMR_6671 [cytosol] => 11-cis-retinyl-palmitate [cytosol] + CoA [cytosol]. (No3), encoded by AWAT2.
- 0.00030193 prot_O75907 [extracellular] + pmet_HMR_6671 [cytosol] => 11-cis-retinyl-palmitate [cytosol] + CoA [cytosol]. (No4), encoded by DGAT1.
- 5.7943e-08 prot_Q58HT5 [extracellular] + pmet_HMR_6671 [cytosol] => 11-cis-retinyl-palmitate [cytosol] + CoA [cytosol]. (No5), encoded by AWAT1.
- pmet_HMR_6635 [cytosol] + 1.4172e-07 prot_P50120 [extracellular] => 1-lysolecithin pool [cytosol] + retinyl-ester [cytosol]. (No2), encoded by RBP2.
- pmet_HMR_6635 [cytosol] + 1.4172e-07 prot_P09455 [extracellular] => 1-lysolecithin pool [cytosol] + retinyl-ester [cytosol]. (No3), encoded by RBP1.
- pmet_HMR_6635 [cytosol] + 6.8757e-06 prot_O95237 [extracellular] => 1-lysolecithin pool [cytosol] + retinyl-ester [cytosol]. (No4), encoded by LRAT.
- pmet_HMR_6635 [cytosol] + 5.7943e-08 prot_Q6E213 [extracellular] => 1-lysolecithin pool [cytosol] + retinyl-ester [cytosol]. (No5), encoded by AWAT2.
- 0.031746 prot_O75907 [extracellular] + pmet_HMR_6635 [cytosol] => 1-lysolecithin pool [cytosol] + retinyl-ester [cytosol]. (No6), encoded by DGAT1.
- pmet_HMR_6635 [cytosol] + 5.7943e-08 prot_Q58HT5 [extracellular] => 1-lysolecithin pool [cytosol] + retinyl-ester [cytosol]. (No7), encoded by AWAT1.
- retinol => pmet_HMR_6640 in the cytosol. (arm), encoded by RPP14 or SCARF2.
- 0.00021368 prot_O95059 [extracellular] + pmet_HMR_6640 [cytosol] => anhydroretinol [cytosol] + H2O [cytosol]. (No1), encoded by RPP14.
- 0.00021368 prot_Q96GP6 [extracellular] + pmet_HMR_6640 [cytosol] => anhydroretinol [cytosol] + H2O [cytosol]. (No2), encoded by SCARF2.
- H+ [cytosol] + NADPH [cytosol] + O2 [cytosol] + retinol [cytosol] + 1.177e-05 prot_Q9NR63 [extracellular] => 4-hydroxyvitamin A1 [cytosol] + H2O [cytosol] + NADP+ [cytosol]. (No1), encoded by CYP26B1.
- 3.4722e-07 prot_Q05469 [extracellular] + pmet_HMR_6636 [cytosol] => H+ [cytosol] + retinol [cytosol] + fatty acid pool [cytosol]. (No2), encoded by LIPE.
- 3.1095e-08 prot_Q9NST1 [extracellular] + pmet_HMR_6636 [cytosol] => H+ [cytosol] + retinol [cytosol] + fatty acid pool [cytosol]. (No3), encoded by PNPLA3.
- 3.1095e-08 prot_Q9Y5X9 [extracellular] + pmet_HMR_6636 [cytosol] => H+ [cytosol] + retinol [cytosol] + fatty acid pool [cytosol]. (No4), encoded by LIPG.
- 3.1095e-08 prot_P22760 [extracellular] + pmet_HMR_6636 [cytosol] => H+ [cytosol] + retinol [cytosol] + fatty acid pool [cytosol]. (No5), encoded by AADAC.
- 4.2735e-08 prot_Q9Y4D2 [extracellular] + pmet_HMR_6636 [cytosol] => H+ [cytosol] + retinol [cytosol] + fatty acid pool [cytosol]. (No6), encoded by DAGLA.
- pmet_HMR_6636 [cytosol] + 4.2735e-08 prot_P02753 [extracellular] => H+ [cytosol] + retinol [cytosol] + fatty acid pool [cytosol]. (No7), encoded by RBP4.
- 4.2669e-07 prot_Q6NT32 [extracellular] + pmet_HMR_6636 [cytosol] => H+ [cytosol] + retinol [cytosol] + fatty acid pool [cytosol]. (No8), encoded by CES5A.
- 4.2735e-08 prot_Q8NCG7 [extracellular] + pmet_HMR_6636 [cytosol] => H+ [cytosol] + retinol [cytosol] + fatty acid pool [cytosol]. (No9), encoded by DAGLB.
- 3.1095e-08 prot_P11150 [extracellular] + pmet_HMR_6636 [cytosol] => H+ [cytosol] + retinol [cytosol] + fatty acid pool [cytosol]. (No10), encoded by LIPC.
- 4.2669e-07 prot_Q6UWW8 [extracellular] + pmet_HMR_6636 [cytosol] => H+ [cytosol] + retinol [cytosol] + fatty acid pool [cytosol]. (No11), encoded by CES3.
- 4.2669e-07 prot_O00748 [extracellular] + pmet_HMR_6636 [cytosol] => H+ [cytosol] + retinol [cytosol] + fatty acid pool [cytosol]. (No12), encoded by CES2.
- 3.1095e-08 prot_P16233 [extracellular] + pmet_HMR_6636 [cytosol] => H+ [cytosol] + retinol [cytosol] + fatty acid pool [cytosol]. (No13), encoded by PNLIP.
- 3.1095e-08 prot_Q96AD5 [extracellular] + pmet_HMR_6636 [cytosol] => H+ [cytosol] + retinol [cytosol] + fatty acid pool [cytosol]. (No14), encoded by PNPLA2.
- 3.1095e-08 prot_P07098 [extracellular] + pmet_HMR_6636 [cytosol] => H+ [cytosol] + retinol [cytosol] + fatty acid pool [cytosol]. (No15), encoded by LIPF.
- 4.2735e-08 prot_P54315 [extracellular] + pmet_HMR_6636 [cytosol] => H+ [cytosol] + retinol [cytosol] + fatty acid pool [cytosol]. (No16), encoded by PNLIPRP1.
- 4.2669e-07 prot_P23141 [extracellular] + pmet_HMR_6636 [cytosol] => H+ [cytosol] + retinol [cytosol] + fatty acid pool [cytosol]. (No17), encoded by CES1.
- 3.1095e-08 prot_Q17RR3 [extracellular] + pmet_HMR_6636 [cytosol] => H+ [cytosol] + retinol [cytosol] + fatty acid pool [cytosol]. (No18), encoded by PNLIPRP3.
- 3.1095e-08 prot_P54317 [extracellular] + pmet_HMR_6636 [cytosol] => H+ [cytosol] + retinol [cytosol] + fatty acid pool [cytosol]. (No19), encoded by PNLIPRP2.
- 1.4172e-07 prot_P50120 [extracellular] + pmet_HMR_6639 [cytosol] => 1-lysolecithin pool [cytosol] + retinyl-ester [cytosol]. (No2), encoded by RBP2.
- 1.4172e-07 prot_P09455 [extracellular] + pmet_HMR_6639 [cytosol] => 1-lysolecithin pool [cytosol] + retinyl-ester [cytosol]. (No3), encoded by RBP1.
- 6.8757e-06 prot_O95237 [extracellular] + pmet_HMR_6639 [cytosol] => 1-lysolecithin pool [cytosol] + retinyl-ester [cytosol]. (No4), encoded by LRAT.
- 5.7943e-08 prot_Q6E213 [extracellular] + pmet_HMR_6639 [cytosol] => 1-lysolecithin pool [cytosol] + retinyl-ester [cytosol]. (No5), encoded by AWAT2.
- 0.031746 prot_O75907 [extracellular] + pmet_HMR_6639 [cytosol] => 1-lysolecithin pool [cytosol] + retinyl-ester [cytosol]. (No6), encoded by DGAT1.
- 5.7943e-08 prot_Q58HT5 [extracellular] + pmet_HMR_6639 [cytosol] => 1-lysolecithin pool [cytosol] + retinyl-ester [cytosol]. (No7), encoded by AWAT1.
- 2.2401e-09 prot_Q92781 [extracellular] + pmet_HMR_6638 [cytosol] => 11-cis-retinol [cytosol] + NAD+ [cytosol]. (No2), encoded by RDH5.
- pmet_HMR_6638 [cytosol] + 5.4466e-07 prot_O75452 [extracellular] => 11-cis-retinol [cytosol] + NAD+ [cytosol]. (No3), encoded by RDH16.
- pmet_HMR_6638 [cytosol] + 0.00021044 prot_P12271 [extracellular] => 11-cis-retinol [cytosol] + NAD+ [cytosol]. (No4), encoded by RLBP1.
- 0.00021044 prot_Q9BTZ2 [extracellular] + pmet_HMR_6638 [cytosol] => 11-cis-retinol [cytosol] + NAD+ [cytosol]. (No5), encoded by DHRS4.
- 0.013889 prot_Q8N3Y7 [extracellular] + pmet_HMR_6638 [cytosol] => 11-cis-retinol [cytosol] + NAD+ [cytosol]. (No6), encoded by SDR16C5.
- pmet_HMR_6638 [cytosol] + 5.4466e-07 prot_Q6PKH6 [extracellular] => 11-cis-retinol [cytosol] + NAD+ [cytosol]. (No7), encoded by DHRS4L2.
- pmet_HMR_6638 [cytosol] + 0.00021044 prot_P10745 [extracellular] => 11-cis-retinol [cytosol] + NAD+ [cytosol]. (No8), encoded by RBP3.